bin_017 (David-Lee86/min-com-choc): pyrimidine deoxyribonucleotide phosphorylation
Organism: an organism or community that the file does not name
4 reactions and 2 genes.

1. ATP:dTMP phosphotransferase (DTMPKI-RXN)
   ATP + dTMP → ADP + dTDP  (cytosol)

2. ATP:nucleoside-diphosphate phosphatransferase (DTDPKIN-RXN)
   ATP + dTDP → ADP + dTTP  (cytosol)
   Genes: bin_017_contig6_230544_230966_-

3. ATP:CMP phosphotransferase (RXN-7913)
   ATP + dCMP → ADP + dCDP  (cytosol)
   Genes: bin_017_contig6_716814_717455_-

4. ATP:nucleoside-diphosphate phosphatransferase (DCDPKIN-RXN)
   ATP + dCDP → ADP + dCTP  (cytosol)
   Genes: bin_017_contig6_230544_230966_-

Genes: bin_017_contig6_230544_230966_-, bin_017_contig6_716814_717455_-